Gut microbiome atlas model msp_0385: genome-scale metabolic model of [Ruminococcaceae] bacterium D16 / Clostridiales bacterium Choco116 (metagenomic species pangenome msp_0385)
An automatically built model of a metagenomic species pangenome from the Human Gut Microbiome Atlas. It has no gene rules.

The model has 1729 reactions, 1671 metabolites and 0 genes. Metabolites by compartment: cytosol 1519, boundary 151, extracellularC 1.
The model file names no subsystems; reactions are grouped by the subsystem or pathway that their identifiers have in BiGG, VMH, KEGG or MetaCyc, so a group may be only a fragment of its pathway.

Subsystems (reactions, genes):
- Reactions with no subsystem: 503, 0
- Transport: 162, 0
- Exchange and demand reactions: 142, 0
- Purine metabolism: 69, 0
- Pyrimidine metabolism: 49, 0
- Fatty acid biosynthesis: 41, 0
- Porphyrin and chlorophyll metabolism: 40, 0
- Cysteine and methionine metabolism: 30, 0
- Arginine and proline metabolism: 29, 0
- Glycine, serine and threonine metabolism: 23, 0
- Galactose metabolism: 23, 0
- Amino sugar and nucleotide sugar metabolism: 19, 0
- Nicotinate and nicotinamide metabolism: 18, 0
- Aminoacyl-tRNA biosynthesis: 18, 0
- Glycolysis / Gluconeogenesis: 17, 0
- Starch and sucrose metabolism: 17, 0
- Phenylalanine, tyrosine and tryptophan biosynthesis: 17, 0
- One carbon pool by folate: 17, 0
- Alanine, aspartate and glutamate metabolism: 16, 0
- Pentose and glucuronate interconversions: 16, 0
- Pentose phosphate pathway: 16, 0
- Terpenoid backbone biosynthesis: 16, 0
- Lysine biosynthesis: 14, 0
- Pantothenate and CoA biosynthesis: 13, 0
- Histidine metabolism: 13, 0
- Butanoate metabolism: 13, 0
- Pyruvate metabolism: 12, 0
- Glycerolipid metabolism: 12, 0
- Valine, leucine and isoleucine biosynthesis: 12, 0
- Benzoate degradation: 11, 0
- Riboflavin metabolism: 11, 0
- Glyoxylate and dicarboxylate metabolism: 11, 0
- Thiamine metabolism: 11, 0
- Peptidoglycan biosynthesis: 10, 0
- Drug metabolism - other enzymes: 10, 0
- Citrate cycle (TCA cycle): 9, 0
- Cyanoamino acid metabolism: 9, 0
- Glutathione metabolism: 8, 0
- Nitrogen metabolism: 8, 0
- Phenylalanine metabolism: 8, 0
- Ubiquinone and other terpenoid-quinone biosynthesis: 8, 0
- Glycerophospholipid metabolism: 8, 0
- Valine, leucine and isoleucine degradation: 8, 0
- Primary bile acid biosynthesis: 8, 0
- Methane metabolism: 7, 0
- Vitamin B6 metabolism: 7, 0
- Propanoate metabolism: 7, 0
- Tryptophan metabolism: 7, 0
- Metabolism of xenobiotics by cytochrome P450: 7, 0
- Streptomycin biosynthesis: 6, 0
- Biotin metabolism: 6, 0
- Chloroalkane and chloroalkene degradation: 6, 0
- Fatty Acid Degradation: 5, 0
- Folate biosynthesis: 5, 0
- Sphingolipid metabolism: 5, 0
- Selenocompound metabolism: 5, 0
- Chlorocyclohexane and chlorobenzene degradation: 5, 0
- D-Glutamine and D-glutamate metabolism: 4, 0
- D-Alanine metabolism: 4, 0
- Lysine degradation: 4, 0
- Sulfur metabolism: 4, 0
- Fructose and mannose metabolism: 4, 0
- Tyrosine metabolism: 4, 0
- Steroid hormone biosynthesis: 4, 0
- Styrene degradation: 4, 0
- Taurine and hypotaurine metabolism: 3, 0
- Synthesis and degradation of ketone bodies: 3, 0
- Phosphonate and phosphinate metabolism: 3, 0
- Carbon fixation in photosynthetic organisms: 3, 0
- Inositol phosphate metabolism: 3, 0
- Ascorbate and aldarate metabolism: 3, 0
- D-Arginine and D-ornithine metabolism: 3, 0
- Lipopolysaccharide biosynthesis: 3, 0
- Aminobenzoate degradation: 3, 0
- alpha-Linolenic acid metabolism: 3, 0
- L-idonate degradation: 2, 0
- Atrazine degradation: 2, 0
- Butirosin and neomycin biosynthesis: 2, 0
- Limonene and pinene degradation: 2, 0
- adenosylcobalamin biosynthesis II (aerobic): 2, 0
- Lipoic acid metabolism: 2, 0
- superpathway of fatty acid biosynthesis II (plant): 2, 0
- (aminomethyl)phosphonate degradation: 1, 0
- pyruvate fermentation to acetate and lactate I: 1, 0
- superoxide radicals degradation: 1, 0
- Carbon fixation pathways in prokaryotes: 1, 0
- S-methyl-5-thio-alpha-D-ribose 1-phosphate degradation II: 1, 0
- beta-Alanine metabolism: 1, 0
- glycerol degradation V: 1, 0
- choline-O-sulfate degradation: 1, 0
- Fatty acid elongation: 1, 0
- Toluene degradation: 1, 0
- succinoglycan biosynthesis: 1, 0
- sedoheptulose bisphosphate bypass: 1, 0
- L-lysine biosynthesis I: 1, 0
- C5-Branched dibasic acid metabolism: 1, 0
- glycocholate metabolism (bacteria): 1, 0
- phenylmercury acetate degradation: 1, 0
- L-asparagine degradation III (mammalian): 1, 0
- superpathway of seleno-compound metabolism: 1, 0
- Caprolactam degradation: 1, 0
- arachidonate metabolites biosynthesis: 1, 0
- 4-hydroxyphenylacetate degradation: 1, 0
- lactose degradation II: 1, 0
- Phenylpropanoid biosynthesis: 1, 0
- Polycyclic aromatic hydrocarbon degradation: 1, 0
- poly(ribitol phosphate) wall teichoic acid biosynthesis I (B. subtilis): 1, 0
- acetyl-CoA fermentation to butanoate II: 1, 0
- Xylene degradation: 1, 0
- Biosynthesis of ansamycins: 1, 0
- Biosynthesis of vancomycin group antibiotics: 1, 0
- oxalate degradation II: 1, 0
- long-chain fatty acid activation: 1, 0
- N-Glycan biosynthesis: 1, 0
- Ether lipid metabolism: 1, 0
- Glycosphingolipid biosynthesis - ganglio series: 1, 0
- Penicillin and cephalosporin biosynthesis: 1, 0
- UREA CYCLE: 1, 0
- vancomycin resistance I: 1, 0
- Biosynthesis of unsaturated fatty acids: 1, 0
- Geraniol degradation: 1, 0
- enterobacterial common antigen biosynthesis: 1, 0
- superpathway of cytosolic glycolysis (plants), pyruvate dehydrogenase and TCA cycle: 1, 0
- superpathway of branched chain amino acid biosynthesis: 1, 0
- superpathway of phospholipid biosynthesis I (bacteria): 1, 0
- fructoselysine and psicoselysine degradation: 1, 0
- Arachidonic acid metabolism: 1, 0
- 1,5-anhydrofructose degradation: 1, 0
- sulfide oxidation III (persulfide dioxygenase): 1, 0
- ketogluconate metabolism: 1, 0
- ATP biosynthesis: 1, 0
- L-leucine degradation I: 1, 0

Biomass reaction Biomass_Bacteria: 54.613 H2O + 59.98 ATP + 0.001787 NAD + 4.5e-05 NADH + 0.000335 NADPH + 0.000112 NADP + 0.000168 CoA + 0.01128 NH3 + 0.000223 FAD + 0.000223 Pyridoxal phosphate + 0.000223 S-Adenosyl-L-methionine + 0.000279 Acetyl-CoA + 0.2557 L-Glutamate + 0.000223 Heme + 0.003008 Mn2+ + 0.5953 Glycine + 0.003008 Zn2+ + 0.4991 L-Alanine + 0.2091 GTP + 0.3334 L-Lysine + 0.2342 L-Aspartate + 0.000223 GSH + 0.00376 Sulfate + 0.2874 L-Arginine + 0.1298 CTP + 0.2557 L-Glutamine + 0.2097 L-Serine + 0.000223 TPP + 0.003008 Cu2+ + 0.1493 L-Methionine + 0.1401 UTP + 0.004512 Ca2+ + 0.05523 L-Tryptophan + 0.18 L-Phenylalanine + 0.134 L-Tyrosine + 3.1e-05 Malonyl-CoA + 9.8e-05 Succinyl-CoA + 0.08899 L-Cysteine + 0.000223 Tetrahydrofolate + 0.004512 Cl- + 0.4378 L-Leucine + 0.02481 dATP + 0.03327 Putrescine + 0.0921 L-Histidine + 0.000223 5-10-Methylenetetrahydrofolate + 0.2148 L-Proline + 0.2342 L-Asparagine + 0.003008 Co2+ + 0.4119 L-Valine + 0.2465 L-Threonine + 0.000223 10-Formyltetrahydrofolate + 0.000223 Chorismate + 0.000223 Riboflavin + 0.02561 dGTP + 0.007519 Mg + 0.006744 Spermidine + 0.2823 L-Isoleucine + 0.000223 5-Methyltetrahydrofolate + 0.02561 dCTP + 0.02481 TTP + 0.000223 Siroheme + 5.5e-05 Bactoprenyl diphosphate + 0.006767 Fe2+ + 0.006767 fe3 + 0.001345 two linked disacharide tripeptide murein units (uncrosslinked, middle of chain) + 0.000605 two disacharide linked murein units, tripeptide crosslinked tetrapeptide (A2pm->D-ala) (middle of chain) + 0.005381 two linked disacharide tetrapeptide murein units (uncrosslinked, middle of chain) + 0.005448 two disacharide linked murein units, tetrapeptide corsslinked tetrapeptide (A2pm->D-ala) (middle of chain) + 0.000673 three disacharide linked murein units (tetrapeptide crosslinked tetrapeptide (A2pm->D-ala) & tetrapeptide corsslinked tetrapeptide (A2pm->D-ala)) (middle of chain) => 59.81 ADP + 58.8062 Phosphate + 0.7498 PPi + 59.81 H+ + Biomass